One subsystem of Nostoc-punctiforme (paromita98/RECONSTRUCTION-OF-GENOME-SCALE-METABOLIC-MODEL), a genome-scale metabolic model of Nostoc punctiforme: 31 reactions and 6 genes.

reaction | equation | compartment | EC | gene rule | PMID
L-Tryptophan:2-oxoglutarate aminotransferase | 2-Oxoglutarate + L-Tryptophan ⇌ L-Glutamate + Indolepyruvate | cytosol | 2.6.1.1, 2.6.1.57, 2.6.1.27 | NC_010628_1_241149_239992 | -
L-Phenylalanine:2-oxoglutarate aminotransferase | 2-Oxoglutarate + L-Phenylalanine ⇌ L-Glutamate + Phenylpyruvate | cytosol | 2.6.1.1, 2.6.1.57, 2.6.1.27 | NC_010628_1_241149_239992 or NC_010628_1_4978524_4977415 | -
5-Hydroxy-L-tryptophan:2-oxoglutarate aminotransferase | 2-Oxoglutarate + 5-Hydroxy-L-tryptophan ⇌ L-Glutamate + 5-Hydroxyindolepyruvate | cytosol | 2.6.1.1, 2.6.1.57, 2.6.1.27 | NC_010628_1_241149_239992 | -
Phenyllactate:NAD+ oxidoreductase | NAD + PLCT ⇌ H+ + NADH + Phenylpyruvate | cytosol | 1.1.1.110, 1.1.1.222 | NC_010628_1_3142338_3143318 | -
Phenyllactate:NADP+ oxidoreductase | NADP + PLCT ⇌ H+ + NADPH + Phenylpyruvate | cytosol | 1.1.1.110, 1.1.1.222 | NC_010628_1_3142338_3143318 | -
Phenylpyruvate:oxygen oxidoreductase (hydroxylating,decarboxylating) | O2 + Phenylpyruvate → CO2 + 2-Hydroxyphenylacetate | cytosol | 1.13.11.27 | - | -
Indolelactate:NAD+ oxidoreductase | NAD + Indolelactate ⇌ H+ + NADH + Indolepyruvate | cytosol | 1.1.1.110, 1.1.1.222 | NC_010628_1_3142338_3143318 | -
Tryptamine:oxygen oxidoreductase(deaminating)(flavin-containing) | H2O + O2 + Tryptamine → H2O2 + NH3 + Indoleacetaldehyde | cytosol | 1.4.3.22 | NC_010628_1_6115569_6113656 | -
Tyramine:oxygen oxidoreductase(deaminating)(flavin-containing) | H2O + O2 + Tyramine → H2O2 + NH3 + 4-Hydroxyphenylacetaldehyde | cytosol | 1.4.3.21, 1.4.3.4, 1.4.3.9 | NC_010628_1_6115569_6113656 | -
Aminoacetone:oxygen oxidoreductase(deaminating)(flavin-containing) | H2O + O2 + Aminoacetone → H2O2 + NH3 + 2-Oxopropanal | cytosol | 1.4.3.21, 1.4.3.4, 1.4.3.9 | NC_010628_1_6115569_6113656 | -
4-[(1R)-2-Amino-1-hydroxyethyl]-1,2-benzenediol:oxygen oxidoreductase(deaminating)(flavin-containing) | H2O + O2 + Arterenol → H2O2 + NH3 + 3,4-Dihydroxymandelaldehyde | cytosol | 1.4.3.21, 1.4.3.4, 1.4.3.9 | NC_010628_1_6115569_6113656 | -
Phenethylamine:oxygen oxidoreductase (deaminating) | H2O + O2 + Phenethylamine → H2O2 + NH3 + alpha-Tolualdehyde | cytosol | 1.4.3.21, 1.4.3.4, 1.4.3.9 | NC_010628_1_6115569_6113656 | -
Phenylacetaldehyde:NAD+ oxidoreductase | H2O + NAD + alpha-Tolualdehyde ⇌ H+ + NADH + PACT | cytosol | 1.2.1.39 | NC_010628_1_1438397_1439881 or NC_010628_1_6551287_6552795 | -
5-Hydroxytryptamine:oxygen oxidoreductase(deaminating)(flavin-containing) | H2O + O2 + Serotonin → H2O2 + NH3 + 5-Hydroxyindoleacetaldehyde | cytosol | 1.4.3.21, 1.4.3.4, 1.4.3.9 | NC_010628_1_6115569_6113656 | -
4-[(1R)-1-Hydroxy-2-(methylamino)ethyl]-1,2-benzenediol:oxygen oxidoreductase(deaminating)(flavin-containing) | H2O + O2 + L-Adrenaline → H2O2 + 3,4-Dihydroxymandelaldehyde + Methanamine | cytosol | 1.4.3.21, 1.4.3.4, 1.4.3.9 | NC_010628_1_6115569_6113656 | -
4-hydroxyphenyllactate:NAD+ oxidoreductase | NAD + HPL ⇌ H+ + NADH + p-hydroxyphenylpyruvate | cytosol | 1.1.1.110, 1.1.1.222 | NC_010628_1_3142338_3143318 | -
4-Hydroxyphenylpyruvate:oxygen oxidoreductase (hydroxylating,decarboxylating) | O2 + p-hydroxyphenylpyruvate → CO2 + Homogentisate | cytosol | 1.13.11.27 | - | -
(R)-3-(4-hydroxyphenyl)lactate:NAD+ 2-oxidoreductase | NAD + (R)-3-(4-Hydroxyphenyl)lactate ⇌ H+ + NADH + p-hydroxyphenylpyruvate | cytosol | 1.1.1.110, 1.1.1.222 | NC_010628_1_3142338_3143318 | -
4-Hydroxyphenyllactate:NADP+ oxidoreductase | NADP + HPL ⇌ H+ + NADPH + p-hydroxyphenylpyruvate | cytosol | 1.1.1.110, 1.1.1.222 | NC_010628_1_3142338_3143318 | -
(R)-3-(4-hydroxyphenyl)lactate:NADP+ 2-oxidoreductase | NADP + (R)-3-(4-Hydroxyphenyl)lactate ⇌ H+ + NADPH + p-hydroxyphenylpyruvate | cytosol | 1.1.1.110, 1.1.1.222 | NC_010628_1_3142338_3143318 | -
N-Acetylputrescine:oxygen oxidoreductase(deaminating)(flavin-containing) | H2O + O2 + N-Acetylputrescine → H2O2 + NH3 + N4-Acetylaminobutanal | cytosol | 1.4.3.21, 1.4.3.4, 1.4.3.9 | NC_010628_1_6115569_6113656 | -
4-(2-Aminoethyl)-1,2-benzenediol:oxygen oxidoreductase(deaminating)(flavin-containing) | H2O + O2 + Dopamine → H2O2 + NH3 + Protocatechuatealdehyde | cytosol | 1.4.3.21, 1.4.3.4, 1.4.3.9 | NC_010628_1_6115569_6113656 | -
N-Methylhistamine:oxygen oxidoreductase (deaminating) (copper-containing) | H2O + O2 + 3-Methylhistamine → H2O2 + NH3 + Methylimidazoleacetaldehyde | cytosol | 1.4.3.21, 1.4.3.4, 1.4.3.9 | NC_010628_1_6115569_6113656 | -
3-Methoxytyramine:oxygen oxidoreductase (deaminating) (copper-containing) | H2O + O2 + 3-Methoxytyramine → H2O2 + NH3 + 3-Methoxy-4-hydroxyphenylacetaldehyde | cytosol | 1.4.3.21, 1.4.3.4, 1.4.3.9 | NC_010628_1_6115569_6113656 | -
L-Normetanephrine:oxygen oxidoreductase (deaminating) (copper-containing) | H2O + O2 + L-Normetanephrine → H2O2 + NH3 + 3-Methoxy-4-hydroxyphenylglycolaldehyde | cytosol | 1.4.3.21, 1.4.3.4, 1.4.3.9 | NC_010628_1_6115569_6113656 | -
L-Metanephrine:oxygen oxidoreductase (deaminating) (flavin-containing) | H2O + O2 + L-Metanephrine → H2O2 + Methanamine + 3-Methoxy-4-hydroxyphenylglycolaldehyde | cytosol | 1.4.3.21, 1.4.3.4, 1.4.3.9 | NC_010628_1_6115569_6113656 | -
3-Hydroxykynurenamine:oxygen oxidoreductase(deaminating)(flavin-containing) | O2 + 3-Hydroxykynurenamine → H2O2 + NH3 + Quinoline-4,8-diol | cytosol | 1.4.3.21, 1.4.3.4, 1.4.3.9 | NC_010628_1_6115569_6113656 | -
5-Hydroxykynurenamine:oxygen oxidoreductase(deaminating)(flavin-containing) | O2 + 5-Hydroxykynurenamine → H2O2 + NH3 + Quinoline-4,6-diol | cytosol | 1.4.3.21, 1.4.3.4, 1.4.3.9 | NC_010628_1_6115569_6113656 | -
didemethylcitalopram:oxygen oxidoreductase(deaminating)(flavin-containing) | H2O + O2 + Didemethylcitalopram → H2O2 + NH3 + Citalopram aldehyde | cytosol | 1.4.3.21, 1.4.3.4, 1.4.3.9 | NC_010628_1_6115569_6113656 | -
Citalopram:oxygen oxidoreductase(deaminating)(flavin-containing) | H2O + O2 + Citalopram → H2O2 + Citalopram aldehyde + (CH3)2NH | cytosol | 1.4.3.21, 1.4.3.4, 1.4.3.9 | NC_010628_1_6115569_6113656 | -
Demethylcitalopram:oxygen oxidoreductase(deaminating)(flavin-containing) | H2O + O2 + Demethylcitalopram → H2O2 + Methanamine + Citalopram aldehyde | cytosol | 1.4.3.21, 1.4.3.4, 1.4.3.9 | NC_010628_1_6115569_6113656 | -

Genes: NC_010628_1_241149_239992, NC_010628_1_4978524_4977415, NC_010628_1_3142338_3143318, NC_010628_1_6115569_6113656, NC_010628_1_1438397_1439881, NC_010628_1_6551287_6552795

Subsystem: L-phenylalanine degradation IV (mammalian, via side chain)